Pentose phosphate pathway in an organism or community that the file does not name
Subsystem of model_acaldus_new (ruirnunes/MicrobialCommunity), a genome-scale metabolic model of an organism or community that the file does not name. It holds 16 reactions and 15 genes.

1. D-Glucono-1,5-lactone + H2O <=> D-Gluconic acid (R01519__in), EC 3.1.1.17
   H2O + D-Glucono-1,5-lactone ⇌ D-Gluconic acid  (inside)
   Genes: AEK59368

2. ATP + D-Gluconic acid <=> ADP + 6-Phospho-D-gluconate (R01737__in), EC 2.7.1.12
   ATP + D-Gluconic acid ⇌ ADP + 6-Phospho-D-gluconate  (inside)
   Genes: AEK59369

3. D-Glucono-1,5-lactone 6-phosphate + H2O <=> 6-Phospho-D-gluconate (R02035__in), EC 3.1.1.31
   D-Glucono-1,5-lactone 6-phosphate + H2O ⇌ 6-Phospho-D-gluconate  (inside)
   Genes: AEK56901

4. 6-Phospho-D-gluconate + NADP+ <=> D-Ribulose 5-phosphate + CO2 + NADPH + H+ (R01528__in), EC 1.1.1.44, 1.1.1.351
   NADP+ + 6-Phospho-D-gluconate ⇌ H+ + NADPH + D-Ribulose 5-phosphate + CO2  (inside)
   Genes: AEK57602

5. D-Ribose 5-phosphate <=> D-Ribulose 5-phosphate (R01056__in), EC 5.3.1.6
   D-Ribose 5-phosphate ⇌ D-Ribulose 5-phosphate  (inside)
   Genes: AEK57294

6. D-Ribulose 5-phosphate <=> D-Xylulose 5-phosphate (R01529__in), EC 5.1.3.1
   D-Ribulose 5-phosphate ⇌ D-Xylulose 5-phosphate  (inside)
   Genes: AEK56728

7. Sedoheptulose 7-phosphate + D-Glyceraldehyde 3-phosphate <=> D-Ribose 5-phosphate + D-Xylulose 5-phosphate (R01641__in), EC 2.2.1.1
   Sedoheptulose 7-phosphate + D-Glyceraldehyde 3-phosphate ⇌ D-Xylulose 5-phosphate + D-Ribose 5-phosphate  (inside)
   Genes: AEK56722

8. alpha-D-Ribose 1-phosphate <=> D-Ribose 5-phosphate (R01057__in), EC 5.4.2.7, 5.4.2.2
   alpha-D-Ribose 1-phosphate ⇌ D-Ribose 5-phosphate  (inside)
   Genes: AEK57214

9. ATP + D-Ribose 5-phosphate <=> AMP + 5-Phospho-alpha-D-ribose 1-diphosphate (R01049__in), EC 2.7.6.1
   ATP + D-Ribose 5-phosphate ⇌ AMP + 5-Phospho-alpha-D-ribose 1-diphosphate  (inside)
   Genes: AEK57110

10. beta-D-Fructose 6-phosphate + D-Glyceraldehyde 3-phosphate <=> D-Erythrose 4-phosphate + D-Xylulose 5-phosphate (R01830__in), EC 2.2.1.1
   beta-D-Fructose 6-phosphate + D-Glyceraldehyde 3-phosphate ⇌ D-Xylulose 5-phosphate + D-Erythrose 4-phosphate  (inside)
   Genes: AEK56722

11. Sedoheptulose 7-phosphate + D-Glyceraldehyde 3-phosphate <=> D-Erythrose 4-phosphate + beta-D-Fructose 6-phosphate (R01827__in), EC 2.2.1.2
   Sedoheptulose 7-phosphate + D-Glyceraldehyde 3-phosphate ⇌ beta-D-Fructose 6-phosphate + D-Erythrose 4-phosphate  (inside)
   Genes: AEK59094

12. beta-D-Fructose 1,6-bisphosphate + H2O <=> beta-D-Fructose 6-phosphate + Orthophosphate (R04780__in), EC 3.1.3.11
   H2O + beta-D-Fructose 1,6-bisphosphate ⇌ beta-D-Fructose 6-phosphate + Orthophosphate  (inside)
   Genes: AEK59511 or AEK56721

13. alpha-D-Glucose 6-phosphate <=> beta-D-Fructose 6-phosphate (R02740__in), EC 5.3.1.9
   alpha-D-Glucose 6-phosphate ⇌ beta-D-Fructose 6-phosphate  (inside)
   Genes: AEK57100

14. alpha-D-Glucose 6-phosphate <=> beta-D-Glucose 6-phosphate (R02739__in), EC 5.3.1.9, 5.1.3.15
   alpha-D-Glucose 6-phosphate ⇌ beta-D-Glucose 6-phosphate  (inside)
   Genes: AEK57100

15. beta-D-Glucose 6-phosphate + NADP+ <=> D-Glucono-1,5-lactone 6-phosphate + NADPH + H+ (R02736__in), EC 1.1.1.49, 1.1.1.363
   beta-D-Glucose 6-phosphate + NADP+ ⇌ D-Glucono-1,5-lactone 6-phosphate + H+ + NADPH  (inside)
   Genes: AEK57601

16. beta-D-Fructose 1,6-bisphosphate <=> Glycerone phosphate + D-Glyceraldehyde 3-phosphate (R01070__in), EC 4.1.2.13
   beta-D-Fructose 1,6-bisphosphate ⇌ Glycerone phosphate + D-Glyceraldehyde 3-phosphate  (inside)
   Genes: AEK58180